Organism: Homo sapiens
Category: Metabolic

## Reactions
1. NADH + Dihydroxyacetone phosphate + Hydrogen Ion => NAD + Glycerol 3-phosphate; catalysed by Glycerol-3-phosphate dehydrogenase [NAD(+)], cytoplasmic (GPD1)
2. Isoheneicosanoyl-CoA + Glycerol 3-phosphate => Coenzyme A + LPA(i-21:0/0:0); catalysed by Glycerol-3-phosphate acyltransferase 1, mitochondrial (GPAM)
3. LPA(i-21:0/0:0) + Docosanoyl-CoA => Coenzyme A + PA(i-21:0/22:0); catalysed by 1-acyl-sn-glycerol-3-phosphate acyltransferase alpha (AGPAT1)
4. PA(i-21:0/22:0) + Water => DG(i-21:0/22:0/0:0) + Phosphate; catalysed by Phosphatidate phosphatase LPIN1 (LPIN1)
5. DG(i-21:0/22:0/0:0) + Isononadecanoyl-CoA => Coenzyme A + TG(i-21:0/22:0/i-19:0); catalysed by Diacylglycerol O-acyltransferase 1 (DGAT1)

## Linked pathways
Glycolysis via Dihydroxyacetone phosphate

## Proteins
Glycerol-3-phosphate acyltransferase 1, mitochondrial (GPAM, Q9HCL2); Glycerol-3-phosphate dehydrogenase [NAD(+)], cytoplasmic (GPD1, P21695); 1-acyl-sn-glycerol-3-phosphate acyltransferase alpha (AGPAT1, Q99943); Diacylglycerol O-acyltransferase 1 (DGAT1, O75907); Phosphatidate phosphatase LPIN1 (LPIN1, Q14693)

## Metabolites
Coenzyme A; DG(i-21:0/22:0/0:0); Dihydroxyacetone phosphate; Docosanoyl-CoA; Glycerol 3-phosphate; Hydrogen Ion; Isoheneicosanoyl-CoA; Isononadecanoyl-CoA; LPA(i-21:0/0:0); NAD; NADH; PA(i-21:0/22:0); Phosphate; TG(i-21:0/22:0/i-19:0); Water

## Description
A triglyceride (TG, triacylglycerol, TAG, or triacylglyceride) is an ester derived from glycerol and three fatty acids. Triglycerides are the main constituents of body fat in humans and other animals, as well as vegetable fat. They are also present in the blood to enable the bidirectional transference of adipose fat and blood glucose from the liver, and are a major component of human skin oils. (Wikipedia) De novo biosynthesis of triglycerides is also known as the phosphatidic acid pathway, and it is mainly associated with the liver and adipose tissue. All membrane-localized enzymes are coloured dark green in the image. First, dihydroxyacetone phosphate (or glycerone phosphate) from glycolysis is used by the cytosolic enzyme glycerol-3-phosphate dehydrogenase [NAD(+)] to synthesize sn-glycerol 3-phosphate. Second, the mitochondrial outer membrane enzyme glycerol-3-phosphate acyltransferase esterifies an acyl-group to the sn-1 position of sn-glycerol 3-phosphate to form 1-acyl-sn-glycerol 3-phosphate (lysophosphatidic acid or LPA). The next three steps are localized to the endoplasmic reticulum membrane. The enzyme 1-acyl-sn-glycerol-3-phosphate acyltransferase converts LPA into phosphatidic acid (1,2-diacyl-sn-glycerol 3-phosphate) by esterifying an acyl-group to the sn-2 position of the glycerol backbone. Next, magnesium-dependent phosphatidate phosphatase catalyzes the conversion of phosphatidic acid into diacylglycerol. Last, the enzyme diacylglycerol O-acyltransferase synthesizes triacylglycerol from diacylglycerol and a fatty acyl-CoA.

## References
PMID 18238778, PMID 21873652, PMID 16214399, PMID 8944226, PMID 24549054, PMID 7772607, PMID 14702039, PMID 17974005

Pathway: De Novo Triacylglycerol Biosynthesis TG(i-21:0/22:0/i-19:0) (SMP0041052, PW041956)